1386968.3 (emmamglass/PATHGENN): Alanine, aspartate and glutamate metabolism
Organism: Francisella tularensis subsp. novicida PA10-7858
19 reactions and 31 genes.
The model file names no subsystems; reactions are grouped by the subsystem or pathway that their identifiers have in BiGG, VMH, KEGG or MetaCyc, so a group may be only a fragment of its pathway.
The model names genes by KEGG entries, such as kan:IMCC3317_07850. These are probably homologs, not this organism's own genes.

1. 2-(Nomega-L-arginino)succinate arginine-lyase (fumarate-forming) (rxn27716_c), EC 4.3.2.1
   L-Argininosuccinate ⇌ L-Arginine + Fumarate  (cytosol)
   Genes: kan:IMCC3317_07850

2. 2-Oxosuccinamate amidohydrolase (rxn24177_c), EC 3.5.1.-, 3.5.1.3
   2-Oxosuccinamate + H2O ⇌ Oxaloacetate + NH3  (cytosol)
   Genes: ftd:AS84_1126 or fcn:FN3523_1457 or hgn:E6W36_08880

3. 2-oxoglutarate-glutamate aminotransferase (rxn30355_c), EC 2.6.1.1
   2-Oxoglutarate + L-Aspartate ⇌ L-Glutamate + Oxaloacetate  (cytosol)
   Genes: ftn:FTN_0410 or ftn:FTN_1725 or ftn:FTN_1146

4. Glutamate-Ammonia Ligase (rxn19836_c), EC 6.3.1.2
   ATP + NH3 + L-Glutamate → ADP + Phosphate + L-Glutamine + H+  (cytosol)
   Genes: ftn:FTN_0172

5. GLUN (rxn30680_c), EC 3.5.1.2, 3.5.1.38, 6.3.5.4
   H2O + L-Glutamine → NH3 + L-Glutamate  (cytosol)
   Genes: fcf:FNFX1_0167 or ftu:FTT_1663 or cej:GC089_12160 or pbk:Back11_63590 or fcf:FNFX1_0026 or haxi:HAALTHF_04080n

6. Glucosamine--Fructose-6-Phosphate Aminotransferase (Isomerizing) (rxn32371_c), EC 2.6.1.16
   L-Glutamine + D-fructose-6-phosphate ⇌ D-Glucosamine phosphate + L-Glutamate  (cytosol)
   Genes: ftd:AS84_1442 or ftd:AS84_201

7. Glutamate Dehydrogenase 2 (rxn27887_c), EC 1.4.1.3, 1.4.1.4
   H2O + NADP + L-Glutamate ⇌ NADPH + NH3 + 2-Oxoglutarate + H+  (cytosol)
   Genes: ftn:FTN_1532 or cex:CSE_04160

8. 2-Oxoglutaramate amidohydrolase (rxn31885_c), EC 3.5.1.-, 3.5.1.111, 3.5.1.3
   2-Oxoglutaramate + H2O ⇌ 2-Oxoglutarate + NH3  (cytosol)
   Genes: ftd:AS84_1126 or fcn:FN3523_1457 or hgn:E6W36_08880

9. ALT (rxn38029_c), EC 2.6.1.2
   2-Oxoglutarate + L-Alanine ⇌ Pyruvate + L-Glutamate  (cytosol)
   Genes: lhk:LHK_02491

10. GLUDC (rxn34786_c), EC 4.1.1.15
   L-Glutamate + H+ → CO2 + GABA  (cytosol)
   Genes: fcf:FNFX1_1742

11. GOGAT (rxn27889_c), EC 1.4.1.13
   NADP + 2 L-Glutamate ⇌ NADPH + 2-Oxoglutarate + L-Glutamine + H+  (cytosol)
   Genes: cex:CSE_04160

12. AS (rxn38046_c), EC 6.3.5.4
   H2O + ATP + L-Aspartate + L-Glutamine → PPi + AMP + L-Glutamate + 2 H+ + L-Asparagine  (cytosol)
   Genes: ftn:FTN_0935 or ftu:FTT_1456c

13. (S)-1-Pyrroline-5-Carboxylate:Nadp+ Oxidoreductase (rxn33563_c), EC 1.5.1.12
   2 H2O + NADP + 1-Pyrroline-5-carboxylate ⇌ NADPH + L-Glutamate + H+  (cytosol)
   Genes: ftd:AS84_1382

14. 1-Pyrroline-5-Carboxylate Dehydrogenase (rxn32901_c), EC 1.5.1.12
   2 H2O + NAD + 1-Pyrroline-5-carboxylate ⇌ NADH + L-Glutamate + H+  (cytosol)
   Genes: ftd:AS84_1382

15. ASNN (rxn30618_c), EC 3.5.1.1, 3.5.1.38
   L-Asparagine + H2O → L-Aspartate + NH3  (cytosol)
   Genes: fpj:LA02_1862 or ftn:FTN_1088 or ftn:FTN_0588 or fcf:FNFX1_0545 or fcf:FNFX1_1252

16. L-ASPARTATE-OXIDASE-RXN (rxn32053_c), EC 1.4.3.16, 1.4.3.2
   H2O + O2 + L-Aspartate → NH3 + H2O2 + Oxaloacetate  (cytosol)
   Genes: ftd:AS84_1848

17. L-Aspartate 4-Carboxy-Lyase (L-Alanine-Forming) (rxn00279_c), EC 4.1.1.12
   L-Aspartate + H+ → CO2 + L-Alanine  (cytosol)
   Genes: ftd:AS84_347

18. Succinate-Semialdehyde Dehydrogenase (Nad(P)+) (rxn32195_c), EC 1.2.1.16, 1.2.1.79
   4-Oxobutanoate + H2O + NADP ⇌ NADPH + Succinate + 2 H+  (cytosol)
   Genes: ftd:AS84_587

19. Succinate-semialdehyde dehydrogenase (rxn31894_c), EC 1.2.1.16, 1.2.1.24
   H2O + NAD + 4-Oxobutanoate ⇌ NADH + Succinate + 2 H+  (cytosol)
   Genes: ftd:AS84_587